One subsystem of SRR9222047.asm1 (Gibbons-Lab/2021_microbiome_course_data), a genome-scale metabolic model of an organism or community that the file does not name: 12 reactions and 7 genes.
The model file names no subsystems; reactions are grouped by the subsystem or pathway that their identifiers have in BiGG, VMH, KEGG or MetaCyc, so a group may be only a fragment of its pathway.

reaction | equation | compartment | EC | gene rule | PMID
Murein D,D-carboxypeptidase (murein5p3p) (periplasm) | H2O + Two linked disacharide pentapeptide and tripeptide murein units (uncrosslinked, middle of chain) => D-Alanine + Two linked disacharide tetrapeptide and tripeptide murein units (uncrosslinked, middle of chain) | periplasm | 3.4.16.4 | k141_15_29 or k141_39_129 | -
Murein L,D-carboxypeptidase (murein4p3p) (periplasm) | H2O + Two linked disacharide tetrapeptide and tripeptide murein units (uncrosslinked, middle of chain) => D-Alanine + Two linked disacharide tripeptide murein units (uncrosslinked, middle of chain) | periplasm | 3.4.17.13 | - | -
Murein polymerizing transglycosylase | 2 Undecaprenyl-diphospho-N-acetylmuramoyl-(N-acetylglucosamine)-L-ala-D-glu-meso-2,6-diaminopimeloyl-D-ala-D-ala [cytosol] => 2 H+ [cytosol] + Two linked disacharide pentapeptide murein units (uncrosslinked, middle of chain) [periplasm] + 2 Undecaprenyl diphosphate [cytosol] | several | - | k141_35_121 or k141_49_116 or k141_49_138 or (k141_25_66 and k141_35_121) or (k141_35_121 and k141_49_116) or (k141_35_121 and k141_49_138) | -
Murein crosslinking transpeptidase 1A:(A2pm->D-ala) (periplasm) | Two linked disacharide pentapeptide murein units (uncrosslinked, middle of chain) => D-Alanine + Two disacharide linked murein units, pentapeptide crosslinked tetrapeptide (A2pm->D-ala) (middle of chain) | periplasm | - | k141_39_105 or k141_49_116 or k141_49_138 or (k141_39_105 and k141_49_116) | -
Murein D,D-carboxypeptidase (murein5px4p) (periplasm) | H2O + Two disacharide linked murein units, pentapeptide crosslinked tetrapeptide (A2pm->D-ala) (middle of chain) => D-Alanine + Two disacharide linked murein units, tetrapeptide corsslinked tetrapeptide (A2pm->D-ala) (middle of chain) | periplasm | 3.4.16.4 | k141_15_29 or k141_39_129 | -
Murein crosslinking transpeptidase 1B:(A2pm->A2pm) (periplasm) | Two linked disacharide pentapeptide murein units (uncrosslinked, middle of chain) => D-Alanyl-D-alanine + Two disacharide linked murein units, pentapeptide corsslinked tripeptide (A2pm->A2pm) (middle of chain) | periplasm | - | k141_49_116 or k141_49_138 | -
Murein D,D-carboxypeptidase (murein5p5p) (periplasm) | H2O + Two linked disacharide pentapeptide murein units (uncrosslinked, middle of chain) => D-Alanine + Two linked disacharide pentapeptide and tetrapeptide murein units (uncrosslinked, middle of chain) | periplasm | 3.4.16.4 | k141_15_29 or k141_39_129 | -
Murein D,D-carboxypeptidase (murein5p4p) (periplasm) | H2O + Two linked disacharide pentapeptide and tetrapeptide murein units (uncrosslinked, middle of chain) => D-Alanine + Two linked disacharide tetrapeptide murein units (uncrosslinked, middle of chain) | periplasm | 3.4.16.4 | k141_15_29 or k141_39_129 | -
Murein L,D-carboxypeptidase (murein4p4p) (periplasm) | H2O + Two linked disacharide tetrapeptide murein units (uncrosslinked, middle of chain) => D-Alanine + Two linked disacharide tetrapeptide and tripeptide murein units (uncrosslinked, middle of chain) | periplasm | 3.4.17.13 | - | -
Murein polymerizing transglycosylase 2 (three linked units) | Two linked disacharide pentapeptide murein units (uncrosslinked, middle of chain) [periplasm] + Undecaprenyl-diphospho-N-acetylmuramoyl-(N-acetylglucosamine)-L-ala-D-glu-meso-2,6-diaminopimeloyl-D-ala-D-ala [cytosol] => H+ [cytosol] + Three linked disacharide pentapeptide murein units (uncrosslinked, middle of chain) [periplasm] + Undecaprenyl diphosphate [cytosol] | several | - | k141_35_121 or k141_49_116 or k141_49_138 or (k141_25_66 and k141_35_121) or (k141_35_121 and k141_49_116) or (k141_35_121 and k141_49_138) | -
Murein crosslinking transpeptidase 1A:(A2pm->D-ala) (periplasm) | Three linked disacharide pentapeptide murein units (uncrosslinked, middle of chain) => 2 D-Alanine + Three disacharide linked murein units (pentapeptide crosslinked tetrapeptide (A2pm->D-ala) tetrapeptide corsslinked tetrapeptide (A2pm->D-ala)) (middle of chain) | periplasm | - | k141_39_105 or k141_49_116 or k141_49_138 or (k141_39_105 and k141_49_116) | -
Murein D,D-carboxypeptidase (murein5px4px4p) (periplasm) | H2O + Three disacharide linked murein units (pentapeptide crosslinked tetrapeptide (A2pm->D-ala) tetrapeptide corsslinked tetrapeptide (A2pm->D-ala)) (middle of chain) => D-Alanine + Three disacharide linked murein units (tetrapeptide crosslinked tetrapeptide (A2pm->D-ala) & tetrapeptide corsslinked tetrapeptide (A2pm->D-ala)) (middle of chain) | periplasm | 3.4.16.4 | k141_15_29 or k141_39_129 | -

Subsystem: Murein Biosynthesis